One subsystem of SRR9205686.asm1 (Gibbons-Lab/2021_microbiome_course_data), a genome-scale metabolic model of an organism or community that the file does not name: 3 reactions and 3 genes.
The model file names no subsystems; reactions are grouped by the subsystem or pathway that their identifiers have in BiGG, VMH, KEGG or MetaCyc, so a group may be only a fragment of its pathway.

1. Alkaline phosphatase
   Dihydroxyacetone phosphate + H2O => Dihydroxyacetone + Phosphate  (cytosol)
   Genes: k141_50_73

2. Glycerate kinase
   ATP + (R)-Glycerate => 3-Phospho-D-glycerate + ADP + H+  (cytosol)
   Genes: k141_62_294

3. NAD diphosphatase, peroxisomal
   H2O + Nicotinamide adenine dinucleotide <=> AMP + NMN + 2 H+  (cytosol)
   Genes: k141_63_58

Subsystem: Lipid Metabolism